One subsystem of AGORA2 Escherichia coli KTE212, a genome-scale metabolic model of Escherichia coli KTE212, version 2.01: 23 reactions and 22 genes.

1. Carbamoyl-Phosphate Synthase (Glutamine-Hydrolysing), EC 6.3.5.5
   2 ATP + L-glutamine + H2O + Bicarbonate → 2 ADP + Carbamoyl phosphate + L-glutamate + 2 H+ + phosphate  (cytosol)
   Genes: 1181758.3.142_4.peg or 1181758.3.143_1.peg

2. aspartate carbamoyltransferase, EC 2.1.3.2
   L-aspartate + Carbamoyl phosphate → N-Carbamoyl-L-aspartate + H+ + phosphate  (cytosol)
   Genes: 1181758.3.4641_5.peg

3. Dihydroorotase, EC 3.5.2.3
   (S)-dihydroorotate + H2O ⇌ N-Carbamoyl-L-aspartate + H+  (cytosol)
   Genes: 1181758.3.1239_6.peg

4. CTP Synthase (Glutamine), EC 6.3.4.2
   ATP + L-glutamine + H2O + UTP → ADP + CTP + L-glutamate + 2 H+ + phosphate  (cytosol)
   Genes: 1181758.3.3071_19.peg

5. dihydoorotic acid dehydrogenase (quinone8), EC 1.3.5.2
   (S)-dihydroorotate + Ubiquinone-8 → Orotate + Ubiquinol-8  (cytosol)
   Genes: 1181758.3.1120_12.peg

6. Orotidine-5-phosphate pyrophosphate phosphoribosyltransferase, EC 2.4.2.10
   Orotate + 5-Phospho-alpha-D-ribose 1-diphosphate → Orotidine 5-phosphate + Diphosphate  (cytosol)
   Genes: 1181758.3.3982_13.peg

7. Orotidine-5-Phosphate Decarboxylase, EC 4.1.1.23
   H+ + Orotidine 5-phosphate → CO2 + UMP  (cytosol)
   Genes: 1181758.3.1478_14.peg

8. dihydroorotic acid (menaquinone-8), EC 1.3.5.2
   (S)-dihydroorotate + Menaquinone 8 → Menaquinol 8 + Orotate  (cytosol)
   Genes: 1181758.3.1120_12.peg

9. Uridine Kinase (ATP:Uridine), EC 2.7.1.213, 2.7.1.48
   ATP + Uridine → ADP + H+ + UMP  (cytosol)
   Genes: A15Y_RS10915 or WP_001295424.1 or (WP_000808376.1 or A15Y_RS07520)

10. cytidine kinase (dCTP:Cytidine), EC 2.7.1.48
   Cytidine + dCTP → CMP + dCDP + H+  (cytosol)
   Genes: A15Y_RS10915 or (A15Y_RS07520 or WP_000808376.1)

11. cytidine kinase (dUTP:Cytidine), EC 2.7.1.48
   Cytidine + dUTP → CMP + dUDP + H+  (cytosol)
   Genes: A15Y_RS10915 or (A15Y_RS07520 or WP_000808376.1)

12. cytidine kinase (dATP:Cytidine), EC 2.7.1.48
   Cytidine + dATP → CMP + dADP + H+  (cytosol)
   Genes: A15Y_RS10915 or (WP_000808376.1 or A15Y_RS07520)

13. cytidine kinase (dGTP:Cytidine), EC 2.7.1.48
   Cytidine + dGTP → CMP + dGDP + H+  (cytosol)
   Genes: A15Y_RS10915 or (WP_000808376.1 or A15Y_RS07520)

14. cytidine kinase (dTTP:Cytidine), EC 2.7.1.48
   Cytidine + dTTP → CMP + dTDP + H+  (cytosol)
   Genes: A15Y_RS10915 or (A15Y_RS07520 or WP_000808376.1)

15. uridine kinase (GTP:Uridine), EC 2.7.1.48
   GTP + Uridine → GDP + H+ + UMP  (cytosol)
   Genes: A15Y_RS10915 or WP_001295424.1 or (A15Y_RS07520 or WP_000808376.1)

16. uridine kinase (ITP:Uridine), EC 2.7.1.48
   ITP(3-) + Uridine → H+ + IDP(3-) + UMP  (cytosol)
   Genes: A15Y_RS10915 or WP_001295424.1 or (A15Y_RS07520 or WP_000808376.1)

17. uridine kinase (UTP:Uridine), EC 2.7.1.48
   Uridine + UTP → H+ + UDP + UMP  (cytosol)
   Genes: A15Y_RS10915 or (WP_000808376.1 or A15Y_RS07520)

18. uridine kinase (dCTP:Uridine), EC 2.7.1.48
   dCTP + Uridine → dCDP + H+ + UMP  (cytosol)
   Genes: A15Y_RS10915 or (WP_000808376.1 or A15Y_RS07520)

19. uridine kinase (dUTP:Uridine), EC 2.7.1.48
   dUTP + Uridine → dUDP + H+ + UMP  (cytosol)
   Genes: A15Y_RS10915 or (WP_000808376.1 or A15Y_RS07520)

20. uridine kinase (dATP:Uridine), EC 2.7.1.48
   dATP + Uridine → dADP + H+ + UMP  (cytosol)
   Genes: A15Y_RS10915 or (WP_000808376.1 or A15Y_RS07520)

21. uridine kinase (dGTP:Uridine), EC 2.7.1.48
   dGTP + Uridine → dGDP + H+ + UMP  (cytosol)
   Genes: A15Y_RS10915 or (WP_000808376.1 or A15Y_RS07520)

22. uridine kinase (dTTP:Uridine), EC 2.7.1.48
   dTTP + Uridine → dTDP + H+ + UMP  (cytosol)
   Genes: A15Y_RS10915 or (A15Y_RS07520 or WP_000808376.1)

23. yUMP synthetase, EC 4.2.1.70
   alpha-D-Ribose 5-phosphate + uracil ⇌ H2O + Pseudouridine 5-phosphate  (cytosol)
   Genes: (A15Y_RS05660 and A15Y_RS09690) or (A15Y_RS21415 and (WP_000846343.1 or A15Y_RS16160) and A15Y_RS10350 and A15Y_RS15220 and A15Y_RS15915 and (WP_000079100.1 or A15Y_RS08445))

Genes: 1181758.3.4641_5.peg, 1181758.3.142_4.peg, 1181758.3.143_1.peg, 1181758.3.3071_19.peg, 1181758.3.1120_12.peg, 1181758.3.1239_6.peg, 1181758.3.1478_14.peg, 1181758.3.3982_13.peg, A15Y_RS10915, WP_001295424.1, WP_000808376.1, A15Y_RS07520, A15Y_RS05660, A15Y_RS09690, A15Y_RS21415, WP_000846343.1, A15Y_RS16160, A15Y_RS10350, A15Y_RS15220, A15Y_RS15915, WP_000079100.1, A15Y_RS08445

Subsystem: Pyrimidine synthesis